Pathway: Biosynthesis of nucleotide sugars - Rhodococcus opacus PD630
KEGG pathway roa01250
Organism: Rhodococcus opacus PD630 (Prokaryotes > Bacteria > Actinomycetota > Rhodococcus)
Derived from the reference map by orthology, which does not show that the pathway is active here.
Class: Pathway map

[UDP-MurNAc biosynthesis, Fru-6P => UDP-MurNAc (module M00995, complete in this genome)]
1) D-Fructose 6-phosphate => D-Glucosamine 6-phosphate. L-Glutamine + D-Fructose 6-phosphate <=> L-Glutamate + D-Glucosamine 6-phosphate (R00768, EC 2.6.1.16). Catalysed by glutamine---fructose-6-phosphate transaminase (isomerizing): Pd630_LPD02827.
2) D-Glucosamine 6-phosphate => alpha-D-Glucosamine 1-phosphate. alpha-D-Glucosamine 1-phosphate <=> D-Glucosamine 6-phosphate (R02060, EC 5.4.2.10). Catalysed by phosphoglucosamine mutase: Pd630_LPD02822.
3) alpha-D-Glucosamine 1-phosphate => N-Acetyl-alpha-D-glucosamine 1-phosphate. Acetyl-CoA + alpha-D-Glucosamine 1-phosphate <=> CoA + N-Acetyl-alpha-D-glucosamine 1-phosphate (R05332, EC 2.3.1.157). Catalysed by bifunctional UDP-N-acetylglucosamine pyrophosphorylase / glucosamine-1-phosphate N-acetyltransferase: Pd630_LPD02341.
4) N-Acetyl-alpha-D-glucosamine 1-phosphate => UDP-N-acetyl-alpha-D-glucosamine. UTP + N-Acetyl-alpha-D-glucosamine 1-phosphate <=> Diphosphate + UDP-N-acetyl-alpha-D-glucosamine (R00416, EC 2.7.7.23). Catalysed by bifunctional UDP-N-acetylglucosamine pyrophosphorylase / glucosamine-1-phosphate N-acetyltransferase: Pd630_LPD02341.
5) UDP-N-acetyl-alpha-D-glucosamine => UDP-N-acetyl-3-(1-carboxyvinyl)-D-glucosamine. Phosphoenolpyruvate + UDP-N-acetyl-alpha-D-glucosamine <=> UDP-N-acetyl-3-(1-carboxyvinyl)-D-glucosamine + Orthophosphate (R00660, EC 2.5.1.7). Catalysed by UDP-N-acetylglucosamine 1-carboxyvinyltransferase: Pd630_LPD05597.
6) UDP-N-acetyl-3-(1-carboxyvinyl)-D-glucosamine => UDP-N-acetylmuramate. UDP-N-acetylmuramate + NAD+ <=> UDP-N-acetyl-3-(1-carboxyvinyl)-D-glucosamine + NADH + H+ (R03191, EC 1.3.1.98). Catalysed by UDP-N-acetylmuramate dehydrogenase: Pd630_LPD06265. Alternatively: UDP-N-acetylmuramate + NADP+ <=> UDP-N-acetyl-3-(1-carboxyvinyl)-D-glucosamine + NADPH + H+ (R03192, EC 1.3.1.98). Catalysed by UDP-N-acetylmuramate dehydrogenase: Pd630_LPD06265.

[UDP-Glc biosynthesis, Glc => UDP-Glc (module M00549, complete in this genome)]
1) alpha-D-Glucose => alpha-D-Glucose 6-phosphate. ATP + alpha-D-Glucose <=> ADP + alpha-D-Glucose 6-phosphate (R01786, EC 2.7.1.2). Catalysed by glucokinase: Pd630_LPD00703, Pd630_LPD01708, Pd630_LPD05212, Pd630_LPD05478. Alternatively: Polyphosphate + alpha-D-Glucose <=> Polyphosphate + alpha-D-Glucose 6-phosphate (R02189, EC 2.7.1.63). Catalysed by polyphosphate glucokinase: Pd630_LPD03447.
2) alpha-D-Glucose 6-phosphate => D-Glucose 1-phosphate. D-Glucose 1-phosphate <=> alpha-D-Glucose 6-phosphate (R00959, EC 5.4.2.2). Catalysed by phosphoglucomutase: Pd630_LPD03080.
3) D-Glucose 1-phosphate => UDP-glucose. UTP + D-Glucose 1-phosphate <=> Diphosphate + UDP-glucose (R00289, EC 2.7.7.9). Catalysed by UTP--glucose-1-phosphate uridylyltransferase: Pd630_LPD02233.

[dTDP-L-Rha biosynthesis, Glc-1P => dTDP-L-Rha (module M00793, complete in this genome)]
1) D-Glucose 1-phosphate => dTDP-glucose. dTTP + D-Glucose 1-phosphate <=> Diphosphate + dTDP-glucose (R02328, EC 2.7.7.24). Catalysed by glucose-1-phosphate thymidylyltransferase: Pd630_LPD00495.
2) dTDP-glucose => dTDP-4-oxo-6-deoxy-D-glucose. dTDP-glucose <=> dTDP-4-oxo-6-deoxy-D-glucose + H2O (R06513, EC 4.2.1.46). Catalysed by dTDP-glucose 4,6-dehydratase: Pd630_LPD00496.
3) dTDP-4-oxo-6-deoxy-D-glucose <=> dTDP-4-dehydro-beta-L-rhamnose (R06514, EC 5.1.3.13). Catalysed by dTDP-4-dehydrorhamnose 3,5-epimerase: Pd630_LPD00494, Pd630_LPD02360.
4) dTDP-4-dehydro-beta-L-rhamnose => dTDP-L-rhamnose. dTDP-L-rhamnose + NADP+ <=> dTDP-4-dehydro-beta-L-rhamnose + NADPH + H+ (R02777, EC 1.1.1.133). Catalysed by dTDP-4-dehydrorhamnose reductase: Pd630_LPD02970.

[GDP-Man biosynthesis, Fru-6P => GDP-Man (module M01000, complete in this genome)]
1) D-Fructose 6-phosphate <=> D-Mannose 6-phosphate. D-Mannose 6-phosphate <=> D-Fructose 6-phosphate (R00772, EC 5.3.1.8). Catalysed by mannose-6-phosphate isomerase: Pd630_LPD02982.
2) D-Mannose 6-phosphate <=> D-Mannose 1-phosphate (R01818, EC 5.4.2.8). Catalysed by phosphomannomutase: Pd630_LPD02912, Pd630_LPD02980.
3) D-Mannose 1-phosphate => GDP-mannose. GTP + D-Mannose 1-phosphate <=> Diphosphate + GDP-mannose (R00885, EC 2.7.7.13). Catalysed by mannose-1-phosphate guanylyltransferase: Pd630_LPD02972.

[UDP-Gal biosynthesis, Gal => UDP-Gal (module M00554, complete in this genome)]
1) alpha-D-Galactose => alpha-D-Galactose 1-phosphate. ATP + alpha-D-Galactose <=> ADP + alpha-D-Galactose 1-phosphate (R01092, EC 2.7.1.6). Catalysed by galactokinase: Pd630_LPD02067.
2) alpha-D-Galactose 1-phosphate => UDP-alpha-D-galactose. UDP-glucose + alpha-D-Galactose 1-phosphate <=> D-Glucose 1-phosphate + UDP-alpha-D-galactose (R00955, EC 2.7.7.12). Catalysed by UDPglucose--hexose-1-phosphate uridylyltransferase: Pd630_LPD02068.

[UDP-Galf biosynthesis, UDP-Glc => UDP-Galf (module M01004, complete in this genome)]
1) UDP-glucose <=> UDP-alpha-D-galactose (R00291, EC 5.1.3.2). Catalysed by UDP-glucose 4-epimerase: Pd630_LPD02065, Pd630_LPD03432, Pd630_LPD04463, Pd630_LPD04492, Pd630_LPD06235, Pd630_LPD06776, Pd630_LPD13038, Pd630_LPD13071.
2) UDP-alpha-D-galactose <=> UDP-alpha-D-galactofuranose (R00505, EC 5.4.99.9). Catalysed by UDP-galactopyranose mutase: Pd630_LPD00450.

[Further reactions]
- Sedoheptulose 7-phosphate <=> D-glycero-beta-D-manno-Heptose 7-phosphate (R05645, EC 5.3.1.28). Catalysed by D-sedoheptulose 7-phosphate isomerase: Pd630_LPD01117.
- D-Glucose 1-phosphate => CDP-glucose. CTP + D-Glucose 1-phosphate <=> Diphosphate + CDP-glucose (R00956, EC 2.7.7.33). Catalysed by glucose-1-phosphate cytidylyltransferase: Pd630_LPD02363.
- UDP-N-acetyl-2-amino-2-deoxy-D-glucuronate => UDP-2-acetamido-2-deoxy-alpha-D-ribo-hex-3-uluronate. UDP-N-acetyl-2-amino-2-deoxy-D-glucuronate + NAD+ <=> UDP-2-acetamido-2-deoxy-alpha-D-ribo-hex-3-uluronate + NADH + H+ (R10140, EC 1.1.1.335). Catalysed by UDP-N-acetyl-2-amino-2-deoxyglucuronate dehydrogenase: Pd630_LPD06020.
- Sedoheptulose 7-phosphate <=> D-glycero-alpha-D-manno-Heptose 7-phosphate (R09769, EC 5.3.1.28). Catalysed by D-sedoheptulose 7-phosphate isomerase: Pd630_LPD01117.
- UDP-glucose => UDP-glucuronate. UDP-glucose + H2O + 2 NAD+ <=> UDP-glucuronate + 2 NADH + 2 H+ (R00286, EC 1.1.1.22). Catalysed by UDPglucose 6-dehydrogenase: Pd630_LPD02028.
- D-Glucose 1-phosphate => ADP-glucose. ATP + D-Glucose 1-phosphate <=> Diphosphate + ADP-glucose (R00948, EC 2.7.7.27). Catalysed by glucose-1-phosphate adenylyltransferase: Pd630_LPD02612.
- dTDP-6-deoxy-beta-L-talose <=> dTDP-L-rhamnose (R10279, EC 5.1.3.25). Catalysed by dTDP-L-rhamnose 4-epimerase: Pd630_LPD00662.
- alpha-D-Glucose 6-phosphate <=> D-Fructose 6-phosphate (R13199, EC 5.3.1.9). Catalysed by glucose-6-phosphate isomerase: Pd630_LPD02164.
- UDP-glucose => UDP-6-sulfoquinovose. UDP-glucose + Sulfite <=> UDP-6-sulfoquinovose + H2O (R05775, EC 3.13.1.1). Catalysed by UDP-sulfoquinovose synthase: Pd630_LPD01960.
- UDP-L-arabinose <=> UDP-L-arabinofuranose (R09009, EC 5.4.99.9). Catalysed by UDP-galactopyranose mutase: Pd630_LPD00450.
- D-Fructose => D-Fructose 6-phosphate. ATP + D-Fructose <=> ADP + D-Fructose 6-phosphate (R00760, EC 2.7.1.4). Catalysed by fructokinase: Pd630_LPD06971.

[Modules complete in this genome]
- UDP-Glc biosynthesis, Glc => UDP-Glc (M00549)
- UDP-Gal biosynthesis, Gal => UDP-Gal (M00554)
- dTDP-L-Rha biosynthesis, Glc-1P => dTDP-L-Rha (M00793)
- UDP-GlcNAc biosynthesis, prokaryotes, Fru-6P => UDP-GlcNAc (M00909)
- UDP-MurNAc biosynthesis, Fru-6P => UDP-MurNAc (M00995)
- UDP-Galf biosynthesis, UDP-Glc => UDP-Galf (M01004)
- GDP-Man biosynthesis, Fru-6P => GDP-Man (M01000)
